Methionine Metabolism in an organism or community that the file does not name
Subsystem of NT5038 (franciscozorrilla/melanie_screen_GEMs), a genome-scale metabolic model of an organism or community that the file does not name. It holds 22 reactions and 11 genes.
The model file names no subsystems; reactions are grouped by the subsystem or pathway that their identifiers have in BiGG, VMH, KEGG or MetaCyc, so a group may be only a fragment of its pathway.

- Acetyl-CoA + L-Homoserine ⇌ CoA + O Acetyl L homoserine in the cytosol. Homoserine O trans acetylase (EC 2.3.1.31), encoded by NZ_LR793266_1_743 or NZ_LR793266_1_925.
- Hydrogen sulfide + O Acetyl L homoserine → Acetate + H+ + L-Homocysteine in the cytosol. O acetylhomoserine  thiol  lyase (EC 2.5.1.49), encoded by NZ_LR793266_1_925.
- S-Adenosyl-L-methionine + L-Homocysteine → S-Adenosyl-L-homocysteine + H+ + L-Methionine in the cytosol. Homocysteine S-methyltransferase (EC 2.1.1.10), encoded by NZ_LR793266_1_493.
- S-Adenosyl-L-homocysteine + H2O → Adenine + S-Ribosyl-L-homocysteine in the cytosol. S-adenosylhomocysteine nucleosidase (EC 3.2.2.9), encoded by NZ_LR793266_1_474.
- S-Ribosyl-L-homocysteine → 4,5-dihydroxy-2,3-pentanedione + L-Homocysteine in the cytosol. S-ribosylhomocysteine cleavage enzyme (EC 4.4.1.21), encoded by NZ_LR793266_1_314.
- 4,5-dihydroxy-2,3-pentanedione → H2O + 4-hydroxy-5-methyl-3(2H)-furanone in the cytosol. 4,5-dihydroxy-2,3-pentanedione cyclization (spontaneous), spontaneous (no gene).
- L-Homocysteine + S-Methyl-L-methionine → H+ + 2 L-Methionine in the cytosol. Homocysteine Methyltransferase (EC 2.1.1.10), encoded by NZ_LR793266_1_493.
- ATP + H2O + L-Methionine → S-Adenosyl-L-methionine + Phosphate + Diphosphate in the cytosol. Methionine adenosyltransferase (EC 2.5.1.6), encoded by NZ_LR793266_1_787.
- S-Adenosyl-L-methionine + Cytosine ⇌ S-Adenosyl-L-homocysteine + H+ + 5-Methylcytosine in the cytosol. Cytosine 5 methyltransferase (EC 2.1.1.37), no gene assigned.
- H2O + L-Methionine → 2-Oxobutanoate + Ammonium + Methanethiol in the cytosol. Methionine g lyase (EC 4.4.1.11), no gene assigned.
- Hydrogen peroxide + L-Methionine → H2O + L-Methionine Sulfoxide in the cytosol. Methionine oxidation (spontaneous), spontaneous (no gene).
- L-Methionine Sulfoxide + Reduced thioredoxin → H2O + L-Methionine + Oxidized thioredoxin in the cytosol. L-methionine-S-oxide reductase (EC 1.8.4.14), encoded by NZ_LR793266_1_1173 or NZ_LR793266_1_1693.
- Hydrogen peroxide + L-Methionine → H2O + L-methionine-R-sulfoxide in the cytosol. Methionine oxidation 2 (spontaneous), spontaneous (no gene).
- L-methionine-R-sulfoxide + Reduced thioredoxin → H2O + L-Methionine + Oxidized thioredoxin in the cytosol. L-methionine-R-sulfoxide reductase (EC 1.8.4.14), encoded by NZ_LR793266_1_1173 or NZ_LR793266_1_1693.
- 5-Methyltetrahydrofolate + L-Homocysteine → H+ + L-Methionine + 5,6,7,8-Tetrahydrofolate in the cytosol. Methionine synthase (EC 2.1.1.13), encoded by NZ_LR793266_1_1073.
- 5-Methyltetrahydrofolate + L-Homocysteine → L-Methionine + 5,6,7,8-Tetrahydrofolate in the cytosol. METS (EC 2.1.1.13), encoded by NZ_LR793266_1_1073.
- L-Homoserine + Succinyl-CoA → CoA + O-Succinyl-L-homoserine in the cytosol. Homoserine O-succinyltransferase (EC 2.3.1.46), encoded by NZ_LR793266_1_743.
- L-Cysteine + O-Succinyl-L-homoserine → L-Cystathionine + H+ + Succinate in the cytosol. O-succinylhomoserine lyase (L-cysteine) (EC 2.5.1.48), encoded by NZ_LR793266_1_925.
- L-Cystathionine + H2O → L-Homocysteine + Ammonium + Pyruvate in the cytosol. Cystathionine b-lyase (EC 4.4.1.8), encoded by NZ_LR793266_1_274.
- Hydrogen sulfide + O-Succinyl-L-homoserine → L-Homocysteine + Succinate in the cytosol. O succinylhomoserine lyase  H2S (EC 2.5.1.-, 2.5.1.48), encoded by NZ_LR793266_1_273.
- Hydrogen sulfide + O-Succinyl-L-homoserine → H+ + L-Homocysteine + Succinate in the cytosol. O-succinylhomoserine lyase (H2S) (EC 2.5.1.48), encoded by NZ_LR793266_1_925.
- H2O + O-Succinyl-L-homoserine → 2-Oxobutanoate + H+ + Ammonium + Succinate in the cytosol. O succinylhomoserine lyase  elimination   reversible (EC 4.2.99.9), encoded by NZ_LR793266_1_273.

Genes: NZ_LR793266_1_474, NZ_LR793266_1_925, NZ_LR793266_1_274, NZ_LR793266_1_493, NZ_LR793266_1_743, NZ_LR793266_1_787, NZ_LR793266_1_1073, NZ_LR793266_1_1173, NZ_LR793266_1_1693, NZ_LR793266_1_314, NZ_LR793266_1_273